Ubiquinone and other terpenoid-quinone biosynthesis in Salmonella enterica subsp enterica serovar Agona str SH08SF124
Subsystem of AGORA2 Salmonella enterica subsp enterica serovar Agona str SH08SF124, a genome-scale metabolic model of Salmonella enterica subsp enterica serovar Agona str SH08SF124, version 2.01. It holds 24 reactions and 18 genes.

- 2-Octaprenyl-3-methyl-6-methoxy-1,4-benzoquinone + NADPH + O2 => H2O + NADP+ + 2-Octaprenyl-3-methyl-5-hydroxy-6-methoxy-1,4-benzoquinone in the cytosol. oxidoreductase (EC 1.14.13.-), encoded by 1262652.4.3046_16.peg.
- S-Adenosyl-L-methionine + 2-Octaprenyl-3-methyl-5-hydroxy-6-methoxy-1,4-benzoquinone <=> S-Adenosyl-L-homocysteine + Ubiquinone-8 in the cytosol. 3-demethylubiquinone-9 3-o-methyltransferase (EC 2.1.1.64), encoded by 1262652.4.1260_11.peg or 1262652.4.1260_11.peg or 1262652.4.4040_11.peg or 1262652.4.4040_11.peg.
- 2-Demethylmenaquinone 8 + S-Adenosyl-L-methionine <=> S-Adenosyl-L-homocysteine + H+ + Menaquinone 8 in the cytosol. S-adenosylmethione:2-demthylmenaquinone methyltransferase (menaquinone 8), encoded by 1262652.4.594.peg.
- 2-Demethylmenaquinol 8 + S-Adenosyl-L-methionine => S-Adenosyl-L-homocysteine + H+ + Menaquinol 8 in the cytosol. S-adenosylmethione:2-demthylmenaquinole methyltransferase (menaquinone 8) (EC 2.1.1.163), no gene assigned.
- chorismate => 4-hydroxybenzoate + Pyruvate in the cytosol. Chorismate pyruvate lyase (EC 4.1.3.40), encoded by 1262652.4.516_1.peg.
- 4-hydroxybenzoate + all-trans-Octaprenyl diphosphate => 3-Octaprenyl-4-hydroxybenzoate + Diphosphate in the cytosol. Hydroxybenzoate octaprenyltransferase (EC 2.5.1.39), encoded by 1262652.4.515_4.peg.
- 3-Octaprenyl-4-hydroxybenzoate + H+ => 2-Octaprenylphenol + CO2 in the cytosol. Octaprenyl-hydroxybenzoate decarboxylase (EC 4.1.1.-), encoded by 1262652.4.586_6.peg.
- 2-Octaprenylphenol + H+ + NADPH + O2 => 2-Octaprenyl-6-hydroxyphenol + H2O + NADP+ in the cytosol. R04987 (EC 1.14.13.-), encoded by 1262652.4.4235.peg.
- 2-Octaprenyl-6-hydroxyphenol + S-Adenosyl-L-methionine => 2-Octaprenyl-6-methoxyphenol + S-Adenosyl-L-homocysteine + H+ in the cytosol. 2-octaprenyl-6-hydroxyphenol methylase (EC 2.1.1.222, 2.1.1.64), encoded by 1262652.4.1260_11.peg or 1262652.4.1260_11.peg or 1262652.4.4040_11.peg or 1262652.4.4040_11.peg.
- 2-Octaprenyl-6-methoxyphenol + O2 => 2-Octaprenyl-6-methoxy-1,4-benzoquinone + H2O in the cytosol. 2-octaprenyl-6-methoxyphenol hydroxylase (EC 1.14.13.-), encoded by 1262652.4.4232.peg.
- 2-Octaprenyl-6-methoxyphenol + 2 ATP + 3 H2O + NAD+ => 2-Octaprenyl-6-methoxy-1,4-benzoquinol + 2 ADP + 3 H+ + NADH + 2 phosphate in the cytosol. 2-octaprenyl-6-methoxyphenol hydroxylase (anaerobic) (EC 1.14.13.-), no gene assigned.
- 2-Octaprenyl-6-methoxy-1,4-benzoquinol + S-Adenosyl-L-methionine => 2-Octaprenyl-3-methyl-6-methoxy- 1,4-benzoquinol + S-Adenosyl-L-homocysteine + H+ in the cytosol. 2-Octaprenyl-6-methoxy-benzoquinol methylase (EC 2.1.1.201), no gene assigned.
- 2-Octaprenyl-3-methyl-6-methoxy- 1,4-benzoquinol + 2 ATP + 3 H2O + NAD+ => 2-Octaprenyl-3-methyl-5-hydroxy-6-methoxy-1,4-benzoquinol + 2 ADP + 3 H+ + NADH + 2 phosphate in the cytosol. 2-Octaprenyl-3-methyl-6-methoxy-1,4-benzoquinol hydroxylase (anaerobic) (EC 1.14.13.-), no gene assigned.
- 2-Octaprenyl-3-methyl-5-hydroxy-6-methoxy-1,4-benzoquinol + S-Adenosyl-L-methionine => S-Adenosyl-L-homocysteine + H+ + Ubiquinol-8 in the cytosol. 3-Dimethylubiquinonol 3-methyltransferase (EC 2.1.1.64), no gene assigned.
- 2-Octaprenylphenol + 2 ATP + 3 H2O + NAD+ => 2-Octaprenyl-6-hydroxyphenol + 2 ADP + 3 H+ + NADH + 2 phosphate in the cytosol. 2-Octaprenylphenol hydroxylase (anaerobic), no gene assigned.
- chorismate <=> Isochorismate in the cytosol. isochorismate synthase (EC 5.4.99.6), encoded by 1262652.4.1225.peg.
- 2-Oxoglutarate + H+ + Isochorismate => 2-Succinyl-5-enolpyruvyl-6-hydroxy-3-cyclohexene-1-carboxylate + CO2 in the cytosol. 2-succinyl-5-enolpyruvyl-6-hydroxy-3-cyclohexene-1-carboxylic-acid synthase (EC 2.2.1.9), encoded by 1262652.4.1226.peg.
- 2-Succinyl-5-enolpyruvyl-6-hydroxy-3-cyclohexene-1-carboxylate => 2-Succinyl-6-hydroxy-2,4-cyclohexadiene-1-carboxylate + Pyruvate in the cytosol. 2-succinyl-6-hydroxy-2,4-cyclohexadiene-1-carboxylate synthase (EC 4.2.99.20), encoded by 1262652.4.1227.peg.
- 2-Succinyl-6-hydroxy-2,4-cyclohexadiene-1-carboxylate => H2O + o-Succinylbenzoate in the cytosol. O-succinylbenzoate-CoA synthase (EC 4.2.1.-), encoded by 1262652.4.1229.peg.
- ATP + CoA + o-Succinylbenzoate => AMP + Diphosphate + O-Succinylbenzoyl-CoA in the cytosol. o-succinylbenzoate-CoA ligase (EC 6.2.1.26), encoded by 1262652.4.1230.peg.
- H+ + O-Succinylbenzoyl-CoA => 1,4-Dihydroxy-2-naphthoyl-CoA + H2O in the cytosol. 1,4-dihydroxy-2-naphthoyl-CoA synthase, encoded by F514_RS30810.
- 1,4-Dihydroxy-2-naphthoyl-CoA + H2O => CoA + 1,4-Dihydroxy-2-naphthoate + H+ in the cytosol. 1,4-dihydroxy-2-naphthoyl-CoA hydrolase, encoded by 1262652.4.1790.peg.
- 1,4-Dihydroxy-2-naphthoate + all-trans-Octaprenyl diphosphate => 2-Demethylmenaquinone 8 + CO2 + H+ + Diphosphate in the cytosol. 1,4-dihydroxy-2-naphthoate octaprenyltransferase, encoded by 1262652.4.2635.peg.
- O-Succinylbenzoyl-CoA => CoA + 1,4-Dihydroxy-2-naphthoate in the cytosol. naphthoate synthase (EC 4.1.3.36), encoded by 1262652.4.1228.peg.